One subsystem of bin6.mdl (vicru93/Community-scale-metabolic-modelling-in-AD), a genome-scale metabolic model of an organism or community that the file does not name: 12 reactions and 20 genes.
The model file names no subsystems; reactions are grouped by the subsystem or pathway that their identifiers have in BiGG, VMH, KEGG or MetaCyc, so a group may be only a fragment of its pathway.

reaction | equation | compartment | EC | gene rule | PMID
5-Amino-2-oxopentanoate:2-oxoglutarate aminotransferase | 2-Oxoglutarate + L-histidinol-phosphate <=> L-Glutamate + imidazole acetol-phosphate | cytosol | 2.6.1.9 | bin6.fa_assembly.RAST.CDS.358 and bin6.fa_assembly.RAST.CDS.358_mRNA | -
1-(5-phospho-D-ribosyl)-ATP:diphosphate phospho-alpha-D-ribosyl-transferase | ATP + PRPP => PPi + H+ + Phosphoribosyl-ATP | cytosol | 2.4.2.17 | bin6.fa_assembly.RAST.CDS.360 | -
Phosphoribosyl-ATP pyrophosphohydrolase | H2O + Phosphoribosyl-ATP => PPi + 2 H+ + Phosphoribosyl-AMP | cytosol | 3.6.1.31 | bin6.fa_assembly.RAST.CDS.353 | -
1-(5-phospho-D-ribosyl)-AMP 1,6-hydrolase | H2O + Phosphoribosyl-AMP <=> phosphoribosylformiminoaicar-phosphate | cytosol | 3.5.4.19 | bin6.fa_assembly.RAST.CDS.353 | -
N-(5'-Phospho-D-ribosylformimino)-5-amino-1- (5''-phospho-D-ribosyl)-4-imidazolecarboxamide ketol-isomerase | H+ + phosphoribosylformiminoaicar-phosphate <=> phosphoribulosylformimino-AICAR-phosphate | cytosol | 5.3.1.16 | bin6.fa_assembly.RAST.CDS.355 and bin6.fa_assembly.RAST.CDS.355_mRNA | -
Imidazole-glycerol-3-phosphate synthase | L-Glutamine + phosphoribulosylformimino-AICAR-phosphate => L-Glutamate + 2 H+ + D-erythro-imidazol-glycerol-phosphate + AICAR | cytosol | 4.3.2.10, 2.4.2.-, 4.1.3.- | bin6.fa_assembly.RAST.CDS.354 and bin6.fa_assembly.RAST.CDS.354_mRNA and bin6.fa_assembly.RAST.CDS.356 and bin6.fa_assembly.RAST.CDS.356_mRNA | -
D-erythro-1-(Imidazol-4-yl)glycerol 3-phosphate hydro-lyase | D-erythro-imidazol-glycerol-phosphate => H2O + imidazole acetol-phosphate | cytosol | 4.2.1.19 | bin6.fa_assembly.RAST.CDS.357 and bin6.fa_assembly.RAST.CDS.357_mRNA | -
L-Histidinol-phosphate phosphohydrolase | H2O + L-histidinol-phosphate => Phosphate + L-Histidinol | cytosol | 3.1.3.15 | bin6.fa_assembly.RAST.CDS.1183 and bin6.fa_assembly.RAST.CDS.1183_mRNA | -
L-Histidinol:NAD+ oxidoreductase | NAD + L-Histidinol <=> NADH + H+ + L-Histidinal | cytosol | 1.1.1.23 | bin6.fa_assembly.RAST.CDS.359 and bin6.fa_assembly.RAST.CDS.359_mRNA | -
L-Histidinal:NAD+ oxidoreductase | H2O + NAD + L-Histidinal => NADH + 2 H+ + L-Histidine | cytosol | 1.1.1.23 | bin6.fa_assembly.RAST.CDS.359 and bin6.fa_assembly.RAST.CDS.359_mRNA | -
L-histidine ammonia-lyase (urocanate-forming) | L-Histidine => NH3 + Urocanate | cytosol | 4.3.1.3 | bin6.fa_assembly.RAST.CDS.1361 and bin6.fa_assembly.RAST.CDS.1361_mRNA | -
Imidazole acetaldehyde:NAD+ oxidoreductase | H2O + NAD + Imidazole acetaldehyde => NADH + 2 H+ + 4-Imidazoleacetate | cytosol | 1.2.1.3 | bin6.fa_assembly.RAST.CDS.1415_mRNA and bin6.fa_assembly.RAST.CDS.1415 | -

Subsystem: Histidine metabolism